One subsystem of Lactobacillus paraplantarum strain CRL 1905 (Tjmoutinho/Lactobacillus), a genome-scale metabolic model of Lactiplantibacillus paraplantarum: 7 reactions and 2 genes.
The model file names no subsystems; reactions are grouped by the subsystem or pathway that their identifiers have in BiGG, VMH, KEGG or MetaCyc, so a group may be only a fragment of its pathway.

1. L-Tyrosine:2-oxoglutarate aminotransferase, EC 2.6.1.1, 2.6.1.5, 2.6.1.57
   2-Oxoglutarate + L-Tyrosine <=> L-Glutamate + p-hydroxyphenylpyruvate  (cytosol)
   Genes: 60520_._4_._peg_._1163 or 60520_._4_._peg_._698

2. S-adenosyl-L-methionine:3-(all-trans-octaprenyl)benzene-1,2-diol 2-O-methyltransferase, EC 2.1.1.222
   S-Adenosyl-L-methionine + 2-Octaprenyl-6-hydroxyphenol => S-Adenosyl-homocysteine + H+ + 2-Octaprenyl-6-methoxyphenol  (cytosol)

3. all-trans-octaprenyl-diphosphate:4-hydroxybenzoate 3-octaprenyltransferase, EC 2.5.1.-, 2.5.1.39
   4-Hydroxybenzoate + Farnesylfarnesylgeraniol => PPi + H+ + 3-Octaprenyl-4-hydroxybenzoate  (cytosol)

4. 3-octaprenyl-4-hydroxybenzoate carboxy-lyase, EC 4.1.1.-
   H+ + 3-Octaprenyl-4-hydroxybenzoate => CO2 + 2-Octaprenylphenol  (cytosol)

5. rxn03397_c, EC 2.1.1.201
   S-Adenosyl-L-methionine + 2-Octaprenyl-6-methoxy-1,4-benzoquinone => S-Adenosyl-homocysteine + H+ + 2-Octaprenyl-3-methyl-6-methoxy-1,4-benzoquinone  (cytosol)

6. 2-Octaprenyl-3-methyl-6-methoxy-1,4-benzoquinone ,NADPH2:oxygen oxidoreductase, EC 1.14.13.-
   NADPH + O2 + H+ + 2-Octaprenyl-3-methyl-6-methoxy-1,4-benzoquinone => H2O + NADP + 2-Octaprenyl-3-methyl-5-hydroxy-6-methoxy-1,4-benzoquinone  (cytosol)

7. 3-demethylubiquinone-9 3-o-methyltransferase, EC 2.1.1.64
   S-Adenosyl-L-methionine + 2-Octaprenyl-3-methyl-5-hydroxy-6-methoxy-1,4-benzoquinone => S-Adenosyl-homocysteine + H+ + Ubiquinone-8  (cytosol)

Subsystem: Ubiquinone and other terpenoid-quinone biosynthesis